Phenylalanine metabolism in Bacteroides uniformis CL03T12C37
Subsystem of AGORA2 Bacteroides uniformis CL03T12C37, a genome-scale metabolic model of Bacteroides uniformis CL03T12C37, version 2.01. It holds 20 reactions and 25 genes.

1. 3-deoxy-D-arabino-heptulosonate 7-phosphate synthetase (DDPA), EC 4.1.2.15
   D-Erythrose 4-phosphate + Water + Phosphoenolpyruvate → 2-Dehydro-3-deoxy-D-arabino-heptonate 7-phosphate + hydrogenphosphate  (cytosol)
   Genes: unknown gene and HMPREF1073_RS09285 and HMPREF1073_RS00560

2. 3-dehydroquinate synthase (DHQS), EC 4.2.3.4
   2-Dehydro-3-deoxy-D-arabino-heptonate 7-phosphate → 3-Dehydroquinate + hydrogenphosphate  (cytosol)
   Genes: HMPREF1073_RS18785 or HMPREF1073_RS09295 or WP_005835147.1

3. 3-dehydroquinate dehydratase, irreversible (DHQTi), EC 4.2.1.10
   3-Dehydroquinate → 3-Dehydroshikimate + Water  (cytosol)
   Genes: HMPREF1073_RS14675 or WP_005834372.1

4. shikimate dehydrogenase (SHK3Dr), EC 1.1.1.25
   3-Dehydroshikimate + proton + Nicotinamide adenine dinucleotide phosphate - reduced ⇌ Nicotinamide adenine dinucleotide phosphate + Shikimate  (cytosol)
   Genes: HMPREF1073_RS19540 or WP_005835363.1

5. shikimate kinase (SHKK), EC 2.7.1.71
   ATP + Shikimate → ADP + proton + Shikimate 5-phosphate  (cytosol)
   Genes: 997890.3.3488_1.peg

6. 3-phosphoshikimate 1-carboxyvinyltransferase (PSCVT), EC 2.5.1.19
   Phosphoenolpyruvate + Shikimate 5-phosphate ⇌ 5-O-(1-Carboxyvinyl)-3-phosphoshikimate + hydrogenphosphate  (cytosol)
   Genes: 997890.3.3865.peg

7. chorismate synthase (CHORS), EC 4.2.3.5
   5-O-(1-Carboxyvinyl)-3-phosphoshikimate → chorismate + hydrogenphosphate  (cytosol)
   Genes: 997890.3.251_9.peg

8. chorismate mutase (CHORM), EC 5.4.99.5
   chorismate → Prephenate  (cytosol)
   Genes: 997890.3.108_10.peg

9. L-arogenate:2-oxoglutarate aminotransferase (LARGNAT), EC 2.6.1.57
   L-Arogenate + Oxaloacetate ⇌ L-aspartate + Prephenate  (cytosol)
   Genes: 997890.3.109_16_21.peg or 997890.3.109_16_21.peg or 997890.3.1775_21.peg or 997890.3.2630_21.peg or 997890.3.3454_20.peg or 997890.3.532_20.peg

10. prephenate dehydratase (PPNDH), EC 4.2.1.51
   proton + Prephenate → Carbon dioxide + Water + keto-phenylpyruvate  (cytosol)
   Genes: 997890.3.110_13.peg

11. indolepyruvate ferredoxin oxidoreductase (phenylpyvurate) (IOR2), EC 1.2.7.8
   Coenzyme A + Oxidized ferredoxin + proton + keto-phenylpyruvate ⇌ Carbon dioxide + Reduced ferredoxin + phenylacetyl-CoA(4-)  (cytosol)

12. phenylacetate-CoA ligase (PACCOALr), EC 6.2.1.30
   ATP + Coenzyme A + phenylacetate ⇌ AMP + phenylacetyl-CoA(4-) + Diphosphate  (cytosol)

13. Phenylalanine Transaminase (PHETA1), EC 2.6.1.1, 2.6.1.42, 2.6.1.5, 2.6.1.57, 2.6.1.58, 2.6.1.9
   2-Oxoglutarate + L-phenylalanine ⇌ L-glutamate + keto-phenylpyruvate  (cytosol)
   Genes: 997890.3.109_16_21.peg or 997890.3.109_16_21.peg or 997890.3.1775_21.peg or 997890.3.2630_21.peg or 997890.3.3454_20.peg or 997890.3.532_20.peg

14. 3,4-Dihydroxy-L-phenylalanine:2-oxoglutarate aminotransferase (DHPHEOGAT)
   2 L-dopa + 2 2-Oxoglutarate ⇌ 2 3-(4-hydroxyphenyl)pyruvate + 2 L-glutamate + O2  (cytosol)
   Genes: serC [WP_005828105.1]

15. Phenylpyruvate decarboxylase (PHPDC)
   proton + keto-phenylpyruvate → Carbon dioxide + phenylacetaldehyde  (cytosol)
   Genes: WP_005835959.1

16. 2-hydroxy-6-ketonona-2,4-dienedioic acid hydrolase (HKNDDH), EC 3.7.1.-
   Water + 2-Hydroxy-6-oxonona-2,4-diene-1,9-dioate → proton + 2-Oxopent-4-enoate + Succinate  (cytosol)
   Genes: HMPREF1073_RS08100

17. 2-hydroxy-6-ketononotrienedioate hydrolase (HKNTDH), EC 3.7.1.14
   Water + 2-hydroxy-6-ketononatrienedioate → Fumarate + proton + 2-Oxopent-4-enoate  (cytosol)
   Genes: HMPREF1073_RS08100

18. 4-hydroxy-2-oxopentanoate aldolase (HOPNTAL), EC 4.1.3.39
   4-Hydroxy-2-oxopentanoate → Acetaldehyde + Pyruvate  (cytosol)
   Genes: HMPREF1073_RS09305 or HMPREF1073_RS09305

19. phenylacrylic acid decarboxylase (PADCL)
   trans-4-coumarate + proton ⇌ 4-Vinylphenol + Carbon dioxide  (cytosol)
   Genes: WP_005835959.1

20. L-Phenylalanine ammonia-lyase (PhAL)
   L-phenylalanine ⇌ trans-Cinnamate + Ammonium  (cytosol)
   Genes: hutH [WP_005825651.1] or HMPREF1073_RS17720